Cholesterol metabolism in Homo sapiens
Subsystem of ecModel (SysBioChalmers/EnzymeConstrained_humanModels), a genome-scale metabolic model of Homo sapiens. It holds 149 reactions and 32 genes.

1. Sterol O-Acyltransferase (Acyl-Coenzyme A: Cholesterol Acyltransferase) 1, EC 2.4.99.9
   cholesterol + R Group 1 Coenzyme A => CoA + Cholesterol Ester  (cytosol)
   Genes: SOAT1 Closed in the default model.

2. Sterol O-Acyltransferase (Acyl-Coenzyme A: Cholesterol Acyltransferase) 1
   cholesterol + R Group 2 Coenzyme A => CoA + Cholesterol Ester  (cytosol)
   Genes: SOAT1 Closed in the default model.

3. RE3181C
   CO2 + 3 lanosterol => 3 4,4-dimethyl-5alpha-cholesta-8,14,24-trien-3beta-ol + 2 H2O + 4 One Carbon Unit  (cytosol)

4. RE3180C (reversible)
   2 H2O + 3 4,4-Dimethylcholesta-8(9),14-Dien-3Beta-Ol + 4 One Carbon Unit => 3 24,25-dihydrolanosterol + CO2  (cytosol)

5. RE3180C
   3 24,25-dihydrolanosterol + CO2 => 2 H2O + 3 4,4-Dimethylcholesta-8(9),14-Dien-3Beta-Ol + 4 One Carbon Unit  (cytosol)

6. Delta14-Sterol Reductase (No1)
   H+ [cytosol] + NADPH [cytosol] + 4,4-Dimethylcholesta-8(9),14-Dien-3Beta-Ol [cytosol] + 0.00429 prot_O76062 [extracellular] => 4,4-dimethyl-5alpha-cholesta-8-en-3-beta-ol [cytosol] + NADP+ [cytosol]
   Genes: TM7SF2

7. Delta14-Sterol Reductase (reversible) (No1)
   4,4-dimethyl-5alpha-cholesta-8-en-3-beta-ol [cytosol] + NADP+ [cytosol] + 0.00429 prot_O76062 [extracellular] => H+ [cytosol] + NADPH [cytosol] + 4,4-Dimethylcholesta-8(9),14-Dien-3Beta-Ol [cytosol]
   Genes: TM7SF2

8. Esterification of Cholesterol to Cholesterol Ester
   cholesterol + R Total Coenzyme A => cholesterol-ester pool + CoA  (cytosol)
   Genes: SOAT1 or SOAT2 Closed in the default model.

9. Lecithin-Cholesterol Acyltransferase, Formation of 1-Myristoylglycerophosphocholine, EC 2.3.1.43
   cholesterol + PC-LD pool => cholesterol-ester pool + 1-Myristoylglycerophosphocholine  (extracellular)
   Genes: LCAT Closed in the default model.

10. Lecithin-Cholesterol Acyltransferase, Formation of 1-Oleoylglycerophosphocholine (Delta 9), EC 2.3.1.43
   cholesterol + PC-LD pool => cholesterol-ester pool + 1-Oleoylglycerophosphocholine (Delta 9)  (extracellular)
   Genes: LCAT Closed in the default model.

11. Lecithin-Cholesterol Acyltransferase, Formation of 1-Oleoylglycerophosphoethanolamine (Delta 9), EC 2.3.1.43
   cholesterol + PE-LD pool => cholesterol-ester pool + 1-Oleoylglycerophosphoethanolamine (Delta 9)  (extracellular)
   Genes: LCAT Closed in the default model.

12. Lecithin-Cholesterol Acyltransferase, Formation of 1-Palmitoleoylglycerophosphocholine (Delta 9), EC 2.3.1.43
   cholesterol + PC-LD pool => cholesterol-ester pool + 1-Palmitoleoylglycerophosphocholine (Delta 9)  (extracellular)
   Genes: LCAT Closed in the default model.

13. Lecithin-Cholesterol Acyltransferase, Formation of 1-Palmitoylglycerophosphocholine, EC 2.3.1.43
   cholesterol + PC-LD pool => cholesterol-ester pool + 1-Palmitoylglycerophosphocholine  (extracellular)
   Genes: LCAT Closed in the default model.

14. Lecithin-Cholesterol Acyltransferase, Formation of 1-Palmitoylglycerophosphoethanolamine, EC 2.3.1.43
   cholesterol + PE-LD pool => cholesterol-ester pool + 1-Palmitoylglycerophosphoethanolamine  (extracellular)
   Genes: LCAT Closed in the default model.

15. Lecithin-Cholesterol Acyltransferase, Formation of 1-Palmitoylglycerophosphoinositol, EC 2.3.1.43
   cholesterol + PI pool => cholesterol-ester pool + 1-Palmitoylglycerophosphoinositol  (extracellular)
   Genes: LCAT Closed in the default model.

16. Lecithin-Cholesterol Acyltransferase, Formation of 1-Stearoylglycerophosphocholine, EC 2.3.1.43
   cholesterol + PC-LD pool => cholesterol-ester pool + 1-Stearoylglycerophosphocholine  (extracellular)
   Genes: LCAT Closed in the default model.

17. Lecithin-Cholesterol Acyltransferase, Formation of 1-Stearoylglycerophosphoethanolamine, EC 2.3.1.43
   cholesterol + PE-LD pool => cholesterol-ester pool + 1-Stearoylglycerophosphoethanolamine  (extracellular)
   Genes: LCAT Closed in the default model.

18. Lecithin-Cholesterol Acyltransferase, Formation of 1-Stearoylglycerophosphoinositol, EC 2.3.1.43
   cholesterol + PI pool => cholesterol-ester pool + 1-Stearoylglycerophosphoinositol  (extracellular)
   Genes: LCAT Closed in the default model.

19. Lecithin-Cholesterol Acyltransferase, Formation of 2-Linoleoylglycerophosphocholine, EC 2.3.1.43
   cholesterol + PC-LD pool => cholesterol-ester pool + 2-Linoleoylglycerophosphocholine  (extracellular)
   Genes: LCAT Closed in the default model.

20. Lecithin-Cholesterol Acyltransferase, Formation of 2-Linoleoylglycerophosphoethanolamine, EC 2.3.1.43
   cholesterol + PE-LD pool => cholesterol-ester pool + 2-Linoleoylglycerophosphoethanolamine  (extracellular)
   Genes: LCAT Closed in the default model.

21. Lecithin-Cholesterol Acyltransferase, Formation of 2-Oleoylglycerophosphocholine, EC 2.3.1.43
   cholesterol + PC-LD pool => cholesterol-ester pool + 2-Oleoylglycerophosphocholine  (extracellular)
   Genes: LCAT Closed in the default model.

22. Lecithin-Cholesterol Acyltransferase, Formation of 2-Palmitoylglycerophosphocholine, EC 2.3.1.43
   cholesterol + PC-LD pool => cholesterol-ester pool + 2-Palmitoylglycerophosphocholine  (extracellular)
   Genes: LCAT Closed in the default model.

23. Lecithin-Cholesterol Acyltransferase, Formation of 2-Stearoylglycerophosphocholine, EC 2.3.1.43
   cholesterol + PC-LD pool => cholesterol-ester pool + 2-Stearoylglycerophosphocholine  (extracellular)
   Genes: LCAT Closed in the default model.

24. Lecithin-Cholesterol Acyltransferase, Formation of Cholesterol-Ester (18:3), EC 2.3.1.43
   cholesterol + PC-LD pool => 2-lysolecithin pool + 1-Gamma-Linolenoyl-Cholesterol, Cholesterol-Ester (18:3, Delta 6, 9, 12)  (extracellular)
   Genes: LCAT Closed in the default model.

25. Lecithin-Cholesterol Acyltransferase, Formation of Cholesterol-Ester (18:1), EC 2.3.1.43
   cholesterol + PC-LD pool => 2-lysolecithin pool + 1-Vaccenoyl-Cholesterol, Cholesterol-Ester (18:1, Delta 11)  (extracellular)
   Genes: LCAT Closed in the default model.

26. Lecithin-Cholesterol Acyltransferase, Formation of Cholesterol-Ester (20:5), EC 2.3.1.43
   cholesterol + PC-LD pool => 2-lysolecithin pool + 1-Timnodnoyl-Cholesterol, Cholesterol-Ester (20:5, Delta 5,8,11,14,17)  (extracellular)
   Genes: LCAT Closed in the default model.

27. Lecithin-Cholesterol Acyltransferase, Formation of Cholesterol-Ester (20:4), EC 2.3.1.43
   cholesterol + PC-LD pool => 2-lysolecithin pool + Cholesteryl Arachidonate, Cholesterol-Ester (20:4, Delta 5,8,11,14)  (extracellular)
   Genes: LCAT Closed in the default model.

28. Lecithin-Cholesterol Acyltransferase, Formation of Cholesterol-Ester (22:6), EC 2.3.1.43
   cholesterol + PC-LD pool => 2-lysolecithin pool + Cholesteryl Docosahexanoate, Cholesterol-Ester (22:6, Delta 4,7,10,13,16,19)  (extracellular)
   Genes: LCAT Closed in the default model.

29. Lecithin-Cholesterol Acyltransferase, Formation of 1-Pentadecanoylglycerophosphocholine, EC 2.3.1.43
   cholesterol + PC-LD pool => cholesterol-ester pool + 1-Pentadecanoylglycerophosphocholine, Sn1-Lpc (15:0)  (extracellular)
   Genes: LCAT Closed in the default model.

30. Lecithin-Cholesterol Acyltransferase, Formation of 1-Arachidonoylglycerophosphocholine, EC 2.3.1.43
   cholesterol + PC-LD pool => cholesterol-ester pool + 1-Arachidonoyl-Glycero-3-Phosphocholine  (extracellular)
   Genes: LCAT Closed in the default model.

31. Lecithin-Cholesterol Acyltransferase, Formation of 1-Octadeca-Trienoylglycerophosphocholine, EC 2.3.1.43
   cholesterol + PC-LD pool => cholesterol-ester pool + 1-Octadeca-Trienoylglycerophosphocholine, Sn1-Lpc (18:3, Delta 9, 12, 15)  (extracellular)
   Genes: LCAT Closed in the default model.

32. Lecithin-Cholesterol Acyltransferase, Formation of 1-Octadeca-Trienoylglycerophosphocholine (Delta 6, 9, 12), EC 2.3.1.43
   cholesterol + PC-LD pool => cholesterol-ester pool + 1-Octadeca-Trienoylglycerophosphocholine, Sn1-Lpc (18:3, Delta 6, 9, 12)  (extracellular)
   Genes: LCAT Closed in the default model.

33. Lecithin-Cholesterol Acyltransferase, Formation of 1-NoNADecanoylglycerophosphocholine, EC 2.3.1.43
   cholesterol + PC-LD pool => cholesterol-ester pool + 1-Nonadecanoylglycerophosphocholine, Sn1-Lpc (19:0)  (extracellular)
   Genes: LCAT Closed in the default model.

34. Lecithin-Cholesterol Acyltransferase, Formation of 1-Eicosenoylglycerophosphocholine (Delta 11), EC 2.3.1.43
   cholesterol + PC-LD pool => cholesterol-ester pool + 1-Eicosenoylglycerophosphocholine (Delta 11) ,Sn1-Lpc (20:1)  (extracellular)
   Genes: LCAT Closed in the default model.

35. Lecithin-Cholesterol Acyltransferase, Formation of 1-Eicosatetraenoylglycerophosphocholine (Delta 8, 11, 14, 17), EC 2.3.1.43
   cholesterol + PC-LD pool => cholesterol-ester pool + 1-Eicosatetraenoylglycerophosphocholine (Delta 8, 11, 14, 17), Sn1-Lpc (20:4)  (extracellular)
   Genes: LCAT Closed in the default model.

36. Lecithin-Cholesterol Acyltransferase, Formation of 1-Eicosapentenoylglycerophosphocholine (Delta 5, 8, 11, 14, 17), EC 2.3.1.43
   cholesterol + PC-LD pool => cholesterol-ester pool + 1-Eicosapentenoylglycerophosphocholine (Delta 5, 8, 11, 14, 17), Sn1-Lpc (20:5)  (extracellular)
   Genes: LCAT Closed in the default model.

37. Lecithin-Cholesterol Acyltransferase, Formation of 1-Docosatetraenoylglycerophosphocholine (Delta 7, 10, 13, 16), EC 2.3.1.43
   cholesterol + PC-LD pool => cholesterol-ester pool + 1-Docosatetraenoylglycerophosphocholine (Delta 7, 10, 13, 16), Sn1-Lpc (22:4)  (extracellular)
   Genes: LCAT Closed in the default model.

38. Lecithin-Cholesterol Acyltransferase, Formation of 1-Docosapentenoylglycerophosphocholine (Delta 7, 10, 13, 16, 19), EC 2.3.1.43
   cholesterol + PC-LD pool => cholesterol-ester pool + 1-Docosapentenoylglycerophosphocholine (Delta 7, 10, 13, 16, 19), Sn1-Lpc (22:5)-W3  (extracellular)
   Genes: LCAT Closed in the default model.

39. Lecithin-Cholesterol Acyltransferase, Formation of 1-Docosapentenoylglycerophosphocholine (Delta 4, 7, 10, 13, 16), EC 2.3.1.43
   cholesterol + PC-LD pool => cholesterol-ester pool + 1-Docosapentenoylglycerophosphocholine (Delta 4, 7, 10, 13, 16), Sn1-Lpc (22:5)-W6  (extracellular)
   Genes: LCAT Closed in the default model.

40. Lecithin-Cholesterol Acyltransferase, Formation of 1-Docosahexenoylglycerophosphocholine (Delta 4, 7, 10, 13, 16, 19), EC 2.3.1.43
   cholesterol + PC-LD pool => cholesterol-ester pool + 1-Docosahexenoylglycerophosphocholine (Delta 4, 7, 10, 13, 16, 19), Sn1-Lpc (22:6)  (extracellular)
   Genes: LCAT Closed in the default model.

41. Lecithin-Cholesterol Acyltransferase, Formation of 1-Arachidonoylglycerophosphoethanolamine, EC 2.3.1.43
   cholesterol + PE-LD pool => cholesterol-ester pool + 1-Arachidonoyl-Sn-Glycero-3-Phosphoethanolamine  (extracellular)
   Genes: LCAT Closed in the default model.

42. Lecithin-Cholesterol Acyltransferase, Formation of 1-Eicosatrienoylglycerophosphoethanolamine (Delta 11, 14, 17), EC 2.3.1.43
   cholesterol + PE-LD pool => cholesterol-ester pool + 1-Eicosatrienoylglycerophosphoethanolamine (Delta 11, 14, 17), Lpe (20:3)  (extracellular)
   Genes: LCAT Closed in the default model.

43. Lecithin-Cholesterol Acyltransferase, Formation of 1-Docosahexenoylglyceroethanolamine (Delta 4, 7, 10, 13, 16, 19), EC 2.3.1.43
   cholesterol + PE-LD pool => cholesterol-ester pool + 1-Docosahexenoylglyceroethanolamine (Delta 4, 7, 10, 13, 16, 19), Lpe (22:6)  (extracellular)
   Genes: LCAT Closed in the default model.

44. Lecithin-Cholesterol Acyltransferase, Formation of 1-Docosatetraenoyglycerophosphoethanolamine (22:4, Delta 7, 10, 13, 16), EC 2.3.1.43
   cholesterol + PE-LD pool => cholesterol-ester pool + 1-Docosatetraenoyglycerophosphoethanolamine (22:4, Delta 7, 10, 13, 16)  (extracellular)
   Genes: LCAT Closed in the default model.

45. Lecithin-Cholesterol Acyltransferase, Formation of 1-Dihomo-Linolenoylglycerophosphoethanolamine (20:3, Delta 8, 11, 14), EC 2.3.1.43
   cholesterol + PE-LD pool => cholesterol-ester pool + 1-Dihomo-Linolenoylglycerophosphoethanolamine (20:3, Delta 8, 11, 14)  (extracellular)
   Genes: LCAT Closed in the default model.

46. Lecithin-Cholesterol Acyltransferase, Formation of 1-Didecanoylglycerophosphoethanolamine (C12:0 Pe), EC 2.3.1.43
   cholesterol + PE-LD pool => cholesterol-ester pool + 1-Didecanoylglycerophosphoethanolamine (C12:0 Pe)  (extracellular)
   Genes: LCAT Closed in the default model.

47. Lecithin-Cholesterol Acyltransferase, Formation of 1-Myristoylglycerophosphoethanolamine (C14:0 Pe), EC 2.3.1.43
   cholesterol + PE-LD pool => cholesterol-ester pool + 1-Myristoylglycerophosphoethanolamine (C14:0 Pe)  (extracellular)
   Genes: LCAT Closed in the default model.

48. Lecithin-Cholesterol Acyltransferase, Formation of 1-Hexadecenoylglycerophosphoethanolamine (C16:1 Pe, Delta 9), EC 2.3.1.43
   cholesterol + PE-LD pool => cholesterol-ester pool + 1-Hexadecenoylglycerophosphoethanolamine (C16:1 Pe, Delta 9)  (extracellular)
   Genes: LCAT Closed in the default model.

49. Lecithin-Cholesterol Acyltransferase, Formation of 1-Tridecanoylglycerophosphoethanolamine (C13:0 Pe), EC 2.3.1.43
   cholesterol + PE-LD pool => cholesterol-ester pool + 1-Tridecanoylglycerophosphoethanolamine (C13:0 Pe)  (extracellular)
   Genes: LCAT Closed in the default model.

50. Lecithin-Cholesterol Acyltransferase, Formation of 1-Pentadecanoylglycerophosphoethanolamine (C15:0 Pe), EC 2.3.1.43
   cholesterol + PE-LD pool => cholesterol-ester pool + 1-Pentadecanoylglycerophosphoethanolamine (C15:0 Pe)  (extracellular)
   Genes: LCAT Closed in the default model.

51. Lecithin-Cholesterol Acyltransferase, Formation of 1-Heptadecanoylglycerophosphoethanolamine (C17:0 Pe), EC 2.3.1.43
   cholesterol + PE-LD pool => cholesterol-ester pool + 1-Heptadecanoylglycerophosphoethanolamine (C17:0 Pe)  (extracellular)
   Genes: LCAT Closed in the default model.

52. Lecithin-Cholesterol Acyltransferase, Formation of 1-Dihomo-Linolenoylglycerophosphocholine (20:3, Delta 8, 11, 14), EC 2.3.1.43
   cholesterol + PC-LD pool => cholesterol-ester pool + 1-Dihomo-Linolenoylglycerophosphocholine (20:3, Delta 8, 11, 14), Lysopc A C20:3  (extracellular)
   Genes: LCAT Closed in the default model.

53. Lecithin-Cholesterol Acyltransferase, Formation of 1-Arachidonoylglycerophosphoinositol, EC 2.3.1.43
   cholesterol + PI pool => cholesterol-ester pool + 1-Arachidonoylglycerophosphoinositol  (extracellular)
   Genes: LCAT Closed in the default model.

54. Lecithin-Cholesterol Acyltransferase, Formation of 1-1-Lignocericylglycerophosphocholine (24:0), EC 2.3.1.43
   cholesterol + PC-LD pool => cholesterol-ester pool + 1-Lignocericylglycerophosphocholine (24:0), Lysopc A C24  (extracellular)
   Genes: LCAT Closed in the default model.

55. Lecithin-Cholesterol Acyltransferase, Formation of Lysopc A C26:1 (Delta 5), EC 2.3.1.43
   cholesterol + PC-LD pool => cholesterol-ester pool + Lysopc A C26:1 (Delta 5)  (extracellular)
   Genes: LCAT Closed in the default model.

56. Lecithin-Cholesterol Acyltransferase, Formation of Lysopc A C28:1 (Delta 5), EC 2.3.1.43
   cholesterol + PC-LD pool => cholesterol-ester pool + Lysopc A C28:1 (Delta 5)  (extracellular)
   Genes: LCAT Closed in the default model.

57. Lecithin-Cholesterol Acyltransferase, Formation of Lysopc A C28:0, EC 2.3.1.43
   cholesterol + PC-LD pool => cholesterol-ester pool + Lysopc A C28:0  (extracellular)
   Genes: LCAT Closed in the default model.

58. Lecithin-Cholesterol Acyltransferase, Formation of 1-Docosahexaenoylglycerophosphocholine, EC 2.3.1.43
   cholesterol + PC-LD pool => cholesterol-ester pool + 1-Docosahexaenoylglycerophosphocholine  (extracellular)
   Genes: LCAT Closed in the default model.

59. Lecithin-Cholesterol Acyltransferase, Formation of 1-Eicosadienoylglycerophosphocholine (Delta 11, 14), EC 2.3.1.43
   cholesterol + PC-LD pool => cholesterol-ester pool + 1-Eicosadienoylglycerophosphocholine (Delta 11,14)  (extracellular)
   Genes: LCAT Closed in the default model.

60. Lecithin-Cholesterol Acyltransferase, Formation of 1-Eicosatrienoylglycerophosphocholine (Delta 11, 14, 17), EC 2.3.1.43
   cholesterol + PC-LD pool => cholesterol-ester pool + 1-Eicosatrienoylglycerophosphocholine (Delta 11, 14, 17)  (extracellular)
   Genes: LCAT Closed in the default model.

61. Lecithin-Cholesterol Acyltransferase, Formation of 1-Heptadecanoylglycerophosphocholine, EC 2.3.1.43
   cholesterol + PC-LD pool => cholesterol-ester pool + 1-Heptadecanoylglycerophosphocholine  (extracellular)
   Genes: LCAT Closed in the default model.

62. Lecithin-Cholesterol Acyltransferase, Formation of 1-Linoleoylglycerophosphocholine (Delta 9, 12), EC 2.3.1.43
   cholesterol + PC-LD pool => cholesterol-ester pool + 1-Linoleoylglycerophosphocholine (Delta 9,12)  (extracellular)
   Genes: LCAT Closed in the default model.

63. Lecithin-Cholesterol Acyltransferase, Formation of 1-Linoleoylglycerophosphoethanolamine (Delta 9, 12), EC 2.3.1.43
   cholesterol + PE-LD pool => cholesterol-ester pool + 1-Linoleoylglycerophosphoethanolamine (Delta 9,12)  (extracellular)
   Genes: LCAT Closed in the default model.

64. Formation of Mevalonate-Lactone
   (R)-mevalonate + H+ => H2O + Mevalonate-Lactone  (cytosol)

65. (No1)
   acetoacetyl-CoA [cytosol] + acetyl-CoA [cytosol] + H2O [cytosol] + 0.0066613 prot_Q01581 [extracellular] => CoA [cytosol] + H+ [cytosol] + HMG-CoA [cytosol]
   Genes: HMGCS1

66. (No1)
   (R)-5-diphosphomevalonate [cytosol] + ATP [cytosol] + 6.1728e-05 prot_P53602 [extracellular] => ADP [cytosol] + CO2 [cytosol] + isopentenyl-pPP [cytosol] + Pi [cytosol]
   Genes: MVD

67. (arm)
   dimethylallyl-PP + isopentenyl-pPP => pmet_HMR_1457  (cytosol)
   Genes: GGPS1 or FDPS

68. (No1)
   2.8935e-08 prot_O95749 [extracellular] + pmet_HMR_1457 [cytosol] => geranyl-PP [cytosol] + PPi [cytosol]
   Genes: GGPS1

69. (arm)
   geranyl-PP + isopentenyl-pPP => pmet_HMR_1460  (cytosol)
   Genes: GGPS1 or FDPS

70. (No1)
   2.8935e-08 prot_O95749 [extracellular] + pmet_HMR_1460 [cytosol] => farnesyl-PP [cytosol] + PPi [cytosol]
   Genes: GGPS1

71. Farnesyltranstransferase (No1)
   farnesyl-PP [cytosol] + isopentenyl-pPP [cytosol] + 2.8935e-08 prot_O95749 [extracellular] => PPi [cytosol] + 2-Trans,6-Trans,10-Trans-Geranylgeranyl Diphosphate [cytosol]
   Genes: GGPS1

72. (No2)
   0.00024428 prot_P14324 [extracellular] + pmet_HMR_1460 [cytosol] => farnesyl-PP [cytosol] + PPi [cytosol]
   Genes: FDPS

73. (No2)
   0.00024428 prot_P14324 [extracellular] + pmet_HMR_1457 [cytosol] => geranyl-PP [cytosol] + PPi [cytosol]
   Genes: FDPS

74. (No1)
   H+ [cytosol] + NADH [cytosol] + O2 [cytosol] + provitamin D3 [cytosol] + 0.0038052 prot_Q02318 [extracellular] => 27alpha-hydroxy-7-dehydrocholesterol [cytosol] + H2O [cytosol] + NAD+ [cytosol]
   Genes: CYP27A1

75. (No1)
   H+ [cytosol] + NADPH [cytosol] + zymosterol [cytosol] + 0.0016244 prot_Q15392 [extracellular] => cholestenol [cytosol] + NADP+ [cytosol]
   Genes: DHCR24

76. (arm)
   HMG-CoA => pmet_HMR_1577  (mitochondria)
   Genes: HMGCL or HMGCLL1

77. (No1)
   0.0021872 prot_P35914 [extracellular] + pmet_HMR_1577 [mitochondria] => acetoacetate [mitochondria] + acetyl-CoA [mitochondria]
   Genes: HMGCL

78. (No1)
   acetoacetate [mitochondria] + ATP [mitochondria] + CoA [mitochondria] + 6.3371e-05 prot_Q86V21 [extracellular] => acetoacetyl-CoA [mitochondria] + AMP [mitochondria] + PPi [mitochondria]
   Genes: AACS

79. (No2)
   pmet_HMR_1577 [mitochondria] + 0.0021872 prot_Q8TB92 [extracellular] => acetoacetate [mitochondria] + acetyl-CoA [mitochondria]
   Genes: HMGCLL1

80. (No1)
   2 H+ [peroxisome] + HMG-CoA [peroxisome] + 2 NADPH [peroxisome] + 0.012077 prot_P04035 [extracellular] => (R)-mevalonate [peroxisome] + CoA [peroxisome] + 2 NADP+ [peroxisome]
   Genes: HMGCR

81. Mevalonate Kinase (ATP) (No1)
   (R)-mevalonate [peroxisome] + ATP [peroxisome] + 1.2684e-05 prot_Q03426 [extracellular] => ADP [peroxisome] + H+ [peroxisome] + (R)-5-phosphomevalonate [peroxisome]
   Genes: MVK

82. Phosphomevalonate Kinase (No1)
   ATP [peroxisome] + (R)-5-phosphomevalonate [peroxisome] + 8.1699e-05 prot_Q15126 [extracellular] => ADP [peroxisome] + (R)-5-diphosphomevalonate [peroxisome]
   Genes: PMVK

83. Diphosphomevalonate Decarboxylase (No1)
   ATP [peroxisome] + (R)-5-diphosphomevalonate [peroxisome] + 6.1728e-05 prot_P53602 [extracellular] => ADP [peroxisome] + CO2 [peroxisome] + isopentenyl-pPP [peroxisome] + Pi [peroxisome]
   Genes: MVD

84. Dimethylallyltranstransferase (No1)
   isopentenyl-pPP [peroxisome] + dimethylallyl-PP [peroxisome] + 0.00024428 prot_P14324 [extracellular] => PPi [peroxisome] + geranyl-PP [peroxisome]
   Genes: FDPS

85. Geranyltranstransferase (No1)
   isopentenyl-pPP [peroxisome] + geranyl-PP [peroxisome] + 0.00024428 prot_P14324 [extracellular] => PPi [peroxisome] + farnesyl-PP [peroxisome]
   Genes: FDPS

86. Isopentenyl-Diphosphate D-Isomerase (arm)
   isopentenyl-pPP => pmet_IPDDIx  (peroxisome)
   Genes: IDI1 or IDI2

87. Isopentenyl-Diphosphate D-Isomerase (No1)
   0.00052809 prot_Q13907 [extracellular] + pmet_IPDDIx [peroxisome] => dimethylallyl-PP [peroxisome]
   Genes: IDI1

88. Isopentenyl-Diphosphate D-Isomerase (reversible) (arm)
   dimethylallyl-PP => pmet_IPDDIx_REV  (peroxisome)
   Genes: IDI1 or IDI2

89. Isopentenyl-Diphosphate D-Isomerase (reversible) (No1)
   0.00052809 prot_Q13907 [extracellular] + pmet_IPDDIx_REV [peroxisome] => isopentenyl-pPP [peroxisome]
   Genes: IDI1

90. Isopentenyl-Diphosphate D-Isomerase (reversible) (No2)
   0.00052809 prot_Q9BXS1 [extracellular] + pmet_IPDDIx_REV [peroxisome] => isopentenyl-pPP [peroxisome]
   Genes: IDI2

91. Isopentenyl-Diphosphate D-Isomerase (No2)
   0.00052809 prot_Q9BXS1 [extracellular] + pmet_IPDDIx [peroxisome] => dimethylallyl-PP [peroxisome]
   Genes: IDI2

92. Hydroxymethylglutaryl Coenzyme A Reductase (Ir) (No1)
   2 H+ [endoplasmic reticulum] + 2 NADPH [endoplasmic reticulum] + HMG-CoA [endoplasmic reticulum] + 0.012077 prot_P04035 [extracellular] => CoA [endoplasmic reticulum] + 2 NADP+ [endoplasmic reticulum] + (R)-mevalonate [endoplasmic reticulum]
   Genes: HMGCR

93. Hydroxymethylglutaryl Coenzyme A Lyase (No1)
   HMG-CoA [peroxisome] + 0.0021872 prot_P35914 [extracellular] => acetyl-CoA [peroxisome] + acetoacetate [peroxisome]
   Genes: HMGCL

94. (reversible) (No1)
   2 acetyl-CoA [peroxisome] + 3.0864e-07 prot_Q9BWD1 [extracellular] => acetoacetyl-CoA [peroxisome] + CoA [peroxisome]
   Genes: ACAT2

95. (No1)
   acetoacetyl-CoA [peroxisome] + CoA [peroxisome] + 9.4162e-06 prot_Q9BWD1 [extracellular] => 2 acetyl-CoA [peroxisome]
   Genes: ACAT2

96. Cytochrome P450 Lanosterol 14-Alpha-Demethylase (NADP) (No1)
   2 H+ [cytosol] + lanosterol [cytosol] + 3 NADPH [cytosol] + 3 O2 [cytosol] + 6.5359e-05 prot_P98187 [extracellular] => 4,4-dimethyl-5alpha-cholesta-8,14,24-trien-3beta-ol [cytosol] + formate [cytosol] + 4 H2O [cytosol] + 3 NADP+ [cytosol]
   Genes: CYP4F8

97. Hydrolysis of 1-Gamma-Linolenoyl-Cholesterol, Cholesterol-Ester (18:3, Delta 6, 9, 12) (No1)
   H2O [lysosome] + 1-Gamma-Linolenoyl-Cholesterol, Cholesterol-Ester (18:3, Delta 6, 9, 12) [lysosome] + 6.7022e-07 prot_P38571 [extracellular] => cholesterol [lysosome] + gamma-linolenate [lysosome] + H+ [lysosome]
   Genes: LIPA

98. Hydrolysis of 1-Linoleoyl-Cholesterol, Cholesterol-Ester (18:2, Delta 9, 12) (No1)
   H2O [lysosome] + 1-Linoleoyl-Cholesterol, Cholesterol-Ester (18:2, Delta 9, 12) [lysosome] + 6.7022e-07 prot_P38571 [extracellular] => cholesterol [lysosome] + H+ [lysosome] + linoleate [lysosome]
   Genes: LIPA

99. Hydrolysis of 1-Vaccenoyl-Cholesterol, Cholesterol-Ester (18:1, Delta 11) (No1)
   H2O [lysosome] + 1-Vaccenoyl-Cholesterol, Cholesterol-Ester (18:1, Delta 11) [lysosome] + 6.7022e-07 prot_P38571 [extracellular] => cholesterol [lysosome] + cis-vaccenic acid [lysosome] + H+ [lysosome]
   Genes: LIPA

100. Hydrolysis of 1-Timnodnoyl-Cholesterol, Cholesterol-Ester (20:5, Delta 5, 8, 11, 14, 17) (No1)
   H2O [lysosome] + 1-Timnodnoyl-Cholesterol, Cholesterol-Ester (20:5, Delta 5,8,11,14,17) [lysosome] + 6.7022e-07 prot_P38571 [extracellular] => cholesterol [lysosome] + EPA [lysosome] + H+ [lysosome]
   Genes: LIPA

101. Hydrolysis of Cholesteryl Arachidonate, Cholesterol-Ester (20:4, Delta 5, 8, 11, 14) (No1)
   H2O [lysosome] + Cholesteryl Arachidonate, Cholesterol-Ester (20:4, Delta 5,8,11,14) [lysosome] + 6.7022e-07 prot_P38571 [extracellular] => arachidonate [lysosome] + cholesterol [lysosome] + H+ [lysosome]
   Genes: LIPA

102. Hydrolysis of Cholesteryl Docosahexanoate, Cholesterol-Ester (22:6, Delta 4, 7, 10, 13, 16, 19) (No1)
   H2O [lysosome] + Cholesteryl Docosahexanoate, Cholesterol-Ester (22:6, Delta 4,7,10,13,16,19) [lysosome] + 6.7022e-07 prot_P38571 [extracellular] => cholesterol [lysosome] + DHA [lysosome] + H+ [lysosome]
   Genes: LIPA

103. 24-Dehydrocholesterol Reductase [Precursor]
   FADH2 + zymosterol => FAD + cholestenol  (endoplasmic reticulum)
   Genes: DHCR24 Closed in the default model.

104. 3-Beta-Hydroxysteroid-Delta (8), Delta (7)-Isomerase (No1)
   cholestenol [endoplasmic reticulum] + 0.00065669 prot_Q15125 [extracellular] => lathosterol [endoplasmic reticulum]
   Genes: EBP

105. Lathosterol Oxidase (arm)
   H+ + NADPH + O2 + lathosterol => pmet_LSTO2r  (endoplasmic reticulum)
   Genes: SC5D or CYP7A1

106. Lathosterol Oxidase (No1)
   0.00079365 prot_O75845 [extracellular] + pmet_LSTO2r [endoplasmic reticulum] => 2 H2O [endoplasmic reticulum] + NADP+ [endoplasmic reticulum] + provitamin D3 [endoplasmic reticulum]
   Genes: SC5D

107. 7-Dehydrocholesterol Reductase (No1)
   H+ [endoplasmic reticulum] + NADPH [endoplasmic reticulum] + provitamin D3 [endoplasmic reticulum] + 0.50547 prot_Q9UBM7 [extracellular] => cholesterol [endoplasmic reticulum] + NADP+ [endoplasmic reticulum]
   Genes: DHCR7

108. Sterol O-Acyltransferase (Acyl-Coenzyme A: Cholesterol Acyltransferase) 1, EC 2.4.99.9
   cholesterol + R Group 1 Coenzyme A => CoA + Cholesterol Ester  (endoplasmic reticulum)
   Genes: SOAT1 Closed in the default model.

109. Sterol O-Acyltransferase (Acyl-Coenzyme A: Cholesterol Acyltransferase) 1
   cholesterol + R Group 2 Coenzyme A => CoA + Cholesterol Ester  (endoplasmic reticulum)
   Genes: SOAT1 Closed in the default model.

110. Lathosterol Oxidase (No2)
   0.0023148 prot_P22680 [extracellular] + pmet_LSTO2r [endoplasmic reticulum] => 2 H2O [endoplasmic reticulum] + NADP+ [endoplasmic reticulum] + provitamin D3 [endoplasmic reticulum]
   Genes: CYP7A1

111. Lanosterol D24-Reductase (No1)
   NADP+ [endoplasmic reticulum] + lathosterol [endoplasmic reticulum] + 2.9301e-06 prot_Q15392 [extracellular] => H+ [endoplasmic reticulum] + NADPH [endoplasmic reticulum] + 5alpha-cholesta-7,24-dien-3beta-ol [endoplasmic reticulum]
   Genes: DHCR24

112. 24-Dehydrocholesterol Reductase [Precursor], EC 2.3.1.42
   FADH2 + 5alpha-cholesta-7,24-dien-3beta-ol => FAD + lathosterol  (endoplasmic reticulum)
   Genes: DHCR24 or CYP7A1 Closed in the default model.

113. 5Alpha-Cholest-7-En-3Beta-Ol Delta7-Delta8-Isomerase (No1)
   lathosterol [endoplasmic reticulum] + 0.00065669 prot_Q15125 [extracellular] => cholestenol [endoplasmic reticulum]
   Genes: EBP

114. Delta24-Sterol Reductase (reversible) (No1)
   NADP+ [endoplasmic reticulum] + cholestenol [endoplasmic reticulum] + 2.9301e-06 prot_Q15392 [extracellular] => H+ [endoplasmic reticulum] + NADPH [endoplasmic reticulum] + zymosterol [endoplasmic reticulum]
   Genes: DHCR24

115. 3-Beta-Hydroxysteroid-Delta (8), Delta (7)-Isomerase (No1)
   zymosterol [endoplasmic reticulum] + 0.00065669 prot_Q15125 [extracellular] => 5alpha-cholesta-7,24-dien-3beta-ol [endoplasmic reticulum]
   Genes: EBP

116. Lathosterol Oxidase (No1)
   H+ [endoplasmic reticulum] + NADPH [endoplasmic reticulum] + O2 [endoplasmic reticulum] + 5alpha-cholesta-7,24-dien-3beta-ol [endoplasmic reticulum] + 0.00079365 prot_O75845 [extracellular] => 2 H2O [endoplasmic reticulum] + NADP+ [endoplasmic reticulum] + 7-dehydrodesmosterol [endoplasmic reticulum]
   Genes: SC5D

117. 7-Dehydrocholesterol Reductase (No1)
   H+ [endoplasmic reticulum] + NADPH [endoplasmic reticulum] + 7-dehydrodesmosterol [endoplasmic reticulum] + 0.50547 prot_Q9UBM7 [extracellular] => NADP+ [endoplasmic reticulum] + desmosterol [endoplasmic reticulum]
   Genes: DHCR7

118. 24-Dehydrocholesterol Reductase [Precursor] (No1)
   FADH2 [endoplasmic reticulum] + desmosterol [endoplasmic reticulum] + 2.9301e-06 prot_Q15392 [extracellular] => cholesterol [endoplasmic reticulum] + FAD [endoplasmic reticulum]
   Genes: DHCR24

119. Desmosterol Reductase (No1)
   H+ [endoplasmic reticulum] + NADPH [endoplasmic reticulum] + desmosterol [endoplasmic reticulum] + 0.0016244 prot_Q15392 [extracellular] => cholesterol [endoplasmic reticulum] + NADP+ [endoplasmic reticulum]
   Genes: DHCR24

120. Lanosterol D24-Reductase (reversible) (No1)
   H+ [endoplasmic reticulum] + NADPH [endoplasmic reticulum] + 5alpha-cholesta-7,24-dien-3beta-ol [endoplasmic reticulum] + 0.0016244 prot_Q15392 [extracellular] => NADP+ [endoplasmic reticulum] + lathosterol [endoplasmic reticulum]
   Genes: DHCR24

121. Delta24-Sterol Reductase (No1)
   H+ [endoplasmic reticulum] + NADPH [endoplasmic reticulum] + zymosterol [endoplasmic reticulum] + 0.0016244 prot_Q15392 [extracellular] => NADP+ [endoplasmic reticulum] + cholestenol [endoplasmic reticulum]
   Genes: DHCR24

122. 5Alpha-Cholest-7-En-3Beta-Ol Delta7-Delta8-Isomerase (reversible) (No1)
   cholestenol [endoplasmic reticulum] + 0.00065669 prot_Q15125 [extracellular] => lathosterol [endoplasmic reticulum]
   Genes: EBP

123. Cholesterol Monooxygenase, EC 1.14.15.6
   cholesterol + H+ + NADPH + O2 => H2O + NADP+ + 20-hydroxycholesterol  (mitochondria)

124. Cholesterol Monooxygenase (reversible), EC 1.14.15.6
   H2O + NADP+ + 20-hydroxycholesterol => cholesterol + H+ + NADPH + O2  (mitochondria)

125. RE3129N, EC 1.1.1.35
   H+ + NADPH + desmosterol => NADP+ + cholesterol  (nucleus)

126. RE3129N (reversible), EC 1.1.1.35
   NADP+ + cholesterol => H+ + NADPH + desmosterol  (nucleus)

127. 7-Dehydrocholesterol Reductase (reversible) (No1)
   NADP+ [nucleus] + desmosterol [nucleus] + 0.50547 prot_Q9UBM7 [extracellular] => H+ [nucleus] + NADPH [nucleus] + 7-dehydrodesmosterol [nucleus]
   Genes: DHCR7

128. 7-Dehydrocholesterol Reductase (No1)
   H+ [nucleus] + NADPH [nucleus] + 7-dehydrodesmosterol [nucleus] + 0.50547 prot_Q9UBM7 [extracellular] => NADP+ [nucleus] + desmosterol [nucleus]
   Genes: DHCR7

129. C-14 Sterol Reductase (No1)
   H+ [endoplasmic reticulum] + NADPH [endoplasmic reticulum] + 4,4-dimethyl-5alpha-cholesta-8,14,24-trien-3beta-ol [endoplasmic reticulum] + 0.00429 prot_O76062 [extracellular] => NADP+ [endoplasmic reticulum] + 14-demethyllanosterol [endoplasmic reticulum]
   Genes: TM7SF2

130. C-4 Sterol Methyl Oxidase (4, 4-Dimethylzymosterol) (No1)
   3 H+ [endoplasmic reticulum] + 3 NADPH [endoplasmic reticulum] + 3 O2 [endoplasmic reticulum] + 14-demethyllanosterol [endoplasmic reticulum] + 3.5311e-05 prot_Q15800 [extracellular] => 4 H2O [endoplasmic reticulum] + 3 NADP+ [endoplasmic reticulum] + 4alpha-carboxy-4beta-methyl-5alpha-cholesta-8,24-dien-3beta-ol [endoplasmic reticulum]
   Genes: MSMO1

131. C-3 Sterol Dehydrogenase (4-Methylzymosterol) (No1)
   NADP+ [endoplasmic reticulum] + 4alpha-carboxy-4beta-methyl-5alpha-cholesta-8,24-dien-3beta-ol [endoplasmic reticulum] + 1.1067e-06 prot_Q15738 [extracellular] => CO2 [endoplasmic reticulum] + H+ [endoplasmic reticulum] + NADPH [endoplasmic reticulum] + 3-keto-4-methylzymosterol [endoplasmic reticulum]
   Genes: NSDHL

132. C-4 Methyl Sterol Oxidase (No1)
   NADP+ [endoplasmic reticulum] + O2 [endoplasmic reticulum] + 3-keto-4-methylzymosterol [endoplasmic reticulum] + 1.1067e-06 prot_Q15738 [extracellular] => CO2 [endoplasmic reticulum] + H+ [endoplasmic reticulum] + NADPH [endoplasmic reticulum] + Zymosterol Intermediate 2 [endoplasmic reticulum]
   Genes: NSDHL

133. C-3 Sterol Keto Reductase (Zymosterol) (No1)
   H+ [endoplasmic reticulum] + NADPH [endoplasmic reticulum] + Zymosterol Intermediate 2 [endoplasmic reticulum] + 1.4172e-06 prot_P51659 [extracellular] => NADP+ [endoplasmic reticulum] + zymosterol [endoplasmic reticulum]
   Genes: HSD17B4

134. C-4 Methyl Sterol Oxidase (arm)
   NAD+ + O2 + 3-keto-4-methylzymosterol => pmet_C4STMO2r  (endoplasmic reticulum)
   Genes: MSMO1 or NSDHL

135. C-4 Methyl Sterol Oxidase (No1)
   1.7147e-05 prot_Q15800 [extracellular] + pmet_C4STMO2r [endoplasmic reticulum] => CO2 [endoplasmic reticulum] + H+ [endoplasmic reticulum] + NADH [endoplasmic reticulum] + Zymosterol Intermediate 2 [endoplasmic reticulum]
   Genes: MSMO1

136. C-4 Methyl Sterol Oxidase (No2)
   1.5288e-07 prot_Q15738 [extracellular] + pmet_C4STMO2r [endoplasmic reticulum] => CO2 [endoplasmic reticulum] + H+ [endoplasmic reticulum] + NADH [endoplasmic reticulum] + Zymosterol Intermediate 2 [endoplasmic reticulum]
   Genes: NSDHL

137. C-3 Sterol Dehydrogenase (4-Methylzymosterol) (No1)
   NAD+ [endoplasmic reticulum] + 4alpha-carboxy-4beta-methyl-5alpha-cholesta-8,24-dien-3beta-ol [endoplasmic reticulum] + 1.5288e-07 prot_Q15738 [extracellular] => CO2 [endoplasmic reticulum] + H+ [endoplasmic reticulum] + NADH [endoplasmic reticulum] + 3-keto-4-methylzymosterol [endoplasmic reticulum]
   Genes: NSDHL

138. 4, 4-Dimethyl-5A-Cholesta-8, 24-Dien-3B-Ol:NADP+ D14-Oxidoreductase (No1)
   NADP+ [endoplasmic reticulum] + 14-demethyllanosterol [endoplasmic reticulum] + 0.00429 prot_O76062 [extracellular] => H+ [endoplasmic reticulum] + NADPH [endoplasmic reticulum] + 4,4-dimethyl-5alpha-cholesta-8,14,24-trien-3beta-ol [endoplasmic reticulum]
   Genes: TM7SF2

139. 4, 4-Dimethyl-5A-Cholesta-8, 24-Dien-3B-Ol:NADP+ D14-Oxidoreductase (reversible) (No1)
   H+ [endoplasmic reticulum] + NADPH [endoplasmic reticulum] + 4,4-dimethyl-5alpha-cholesta-8,14,24-trien-3beta-ol [endoplasmic reticulum] + 0.00429 prot_O76062 [extracellular] => NADP+ [endoplasmic reticulum] + 14-demethyllanosterol [endoplasmic reticulum]
   Genes: TM7SF2

140. Lanosterol Synthase (No1)
   squalene 2,3-oxide [endoplasmic reticulum] + 6.8144e-05 prot_P48449 [extracellular] => lanosterol [endoplasmic reticulum]
   Genes: LSS

141. Lanosterol, NADPH:Oxygen Oxidoreductase (14-Methyl Cleaving) (No1)
   2 H+ [endoplasmic reticulum] + 3 NADPH [endoplasmic reticulum] + 3 O2 [endoplasmic reticulum] + lanosterol [endoplasmic reticulum] + 0.044092 prot_Q16850 [extracellular] => formate [endoplasmic reticulum] + 4 H2O [endoplasmic reticulum] + 3 NADP+ [endoplasmic reticulum] + 4,4-dimethyl-5alpha-cholesta-8,14,24-trien-3beta-ol [endoplasmic reticulum]
   Genes: CYP51A1

142. Squalene Epoxidase, Endoplasmic Reticular (NADP) (No1)
   H+ [endoplasmic reticulum] + NADPH [endoplasmic reticulum] + O2 [endoplasmic reticulum] + squalene [endoplasmic reticulum] + 0.015179 prot_Q14534 [extracellular] => H2O [endoplasmic reticulum] + NADP+ [endoplasmic reticulum] + squalene 2,3-oxide [endoplasmic reticulum]
   Genes: SQLE

143. Squalene Synthase (No1)
   H+ [endoplasmic reticulum] + NADPH [endoplasmic reticulum] + 2 farnesyl-PP [endoplasmic reticulum] + 0.00058113 prot_P37268 [extracellular] => NADP+ [endoplasmic reticulum] + 2 PPi [endoplasmic reticulum] + squalene [endoplasmic reticulum]
   Genes: FDFT1

144. Presqualene Diphosphate:Farnesyl-Diphosphate Farnesyltransferase (reversible) (No1)
   NADP+ [endoplasmic reticulum] + PPi [endoplasmic reticulum] + squalene [endoplasmic reticulum] + 8.4175e-05 prot_P37268 [extracellular] => H+ [endoplasmic reticulum] + NADPH [endoplasmic reticulum] + presqualene-PP [endoplasmic reticulum]
   Genes: FDFT1

145. Presqualene Diphosphate:Farnesyl-Diphosphate Farnesyltransferase (No1)
   H+ [endoplasmic reticulum] + NADPH [endoplasmic reticulum] + presqualene-PP [endoplasmic reticulum] + 0.00058113 prot_P37268 [extracellular] => NADP+ [endoplasmic reticulum] + PPi [endoplasmic reticulum] + squalene [endoplasmic reticulum]
   Genes: FDFT1

146. Farnesyl-Diphosphate:Farnesyl-Diphosphate Farnesyltransferase (reversible) (No1)
   PPi [endoplasmic reticulum] + presqualene-PP [endoplasmic reticulum] + 8.4175e-05 prot_P37268 [extracellular] => 2 farnesyl-PP [endoplasmic reticulum]
   Genes: FDFT1

147. Farnesyl-Diphosphate:Farnesyl-Diphosphate Farnesyltransferase (No1)
   2 farnesyl-PP [endoplasmic reticulum] + 8.4175e-05 prot_P37268 [extracellular] => PPi [endoplasmic reticulum] + presqualene-PP [endoplasmic reticulum]
   Genes: FDFT1

148. Delta14-Sterol Reductase (No1)
   H+ [endoplasmic reticulum] + NADPH [endoplasmic reticulum] + 4,4-Dimethylcholesta-8(9),14-Dien-3Beta-Ol [endoplasmic reticulum] + 0.00429 prot_O76062 [extracellular] => NADP+ [endoplasmic reticulum] + 4,4-dimethyl-5alpha-cholesta-8-en-3-beta-ol [endoplasmic reticulum]
   Genes: TM7SF2

149. Delta14-Sterol Reductase (reversible) (No1)
   NADP+ [endoplasmic reticulum] + 4,4-dimethyl-5alpha-cholesta-8-en-3-beta-ol [endoplasmic reticulum] + 0.00429 prot_O76062 [extracellular] => H+ [endoplasmic reticulum] + NADPH [endoplasmic reticulum] + 4,4-Dimethylcholesta-8(9),14-Dien-3Beta-Ol [endoplasmic reticulum]
   Genes: TM7SF2

Genes: DHCR24, CYP7A1, SOAT1, SOAT2, LCAT, HMGCS1, MVD, GGPS1, FDPS, CYP27A1, AACS, HMGCL, HMGCLL1, ACAT2, HMGCR, TM7SF2, NSDHL, HSD17B4, MSMO1, DHCR7, EBP, IDI1, IDI2, CYP4F8, LSS, SC5D, MVK, PMVK, SQLE, FDFT1, CYP51A1, LIPA